One subsystem of Micromonas_commoda_SEED_model (dengxiao01/model_contorl), a genome-scale metabolic model of Micromonas commoda: 3 reactions.
The model file names no subsystems; reactions are grouped by the subsystem or pathway that their identifiers have in BiGG, VMH, KEGG or MetaCyc, so a group may be only a fragment of its pathway.

- Homocysteine + 5-Methyltetrahydropteroyltri-L-glutamate <=> L-Methionine + H4PteGlu3 in the cytosol_0. tetrahydropteroyltriglutamate methyltransferase (EC 2.1.1.14), encoded by unknown gene.
- Homocysteine + 5-Methyltetrahydropteroyltri-L-glutamate <=> L-Methionine + H4PteGlu3 in the stroma_0. tetrahydropteroyltriglutamate methyltransferase d0 (EC 2.1.1.14), encoded by unknown gene.
- Homocysteine + 5-Methyltetrahydropteroyltri-L-glutamate <=> L-Methionine + H4PteGlu3 in the peroxisome_0. tetrahydropteroyltriglutamate methyltransferase x0 (EC 2.1.1.14), encoded by unknown gene.

Subsystem: L-methionine biosynthesis I